AGORA2 Salmonella enterica subsp enterica serovar Heidelberg str SL486: Fluorobenzoate degradation
Organism: Salmonella enterica subsp enterica serovar Heidelberg str SL486
3 reactions and 1 gene.

1. 3-fluorocyclohexadiene-cis,cis-1,2-diol-1-carboxylate:NAD+oxidoreductase (decarboxylating) (3FCHDCOR)
   3-Fluorocyclohexadiene-cis,cis-1,2-diol-1-carboxylate + NAD+ → 3-Fluorocatechol + CO2 + NADH  (cytosol)
   Genes: WP_000145522.1

2. 4-fluorocyclohexadiene-cis,cis-1,2-diol-1-carboxylate:NAD+oxidoreductase (decarboxylating) (4FCHDCOR)
   4-Fluorocyclohexadiene-cis,cis-1,2-diol-1-carboxylate + NAD+ ⇌ 4-Fluorocatechol + CO2 + NADH  (cytosol)
   Genes: WP_000145522.1

3. 5-Fluorocyclohexadiene-cis,cis-1,2-diol-1-carboxylate:NAD+oxidoreductase (decarboxylating) (5FCHDCOR)
   5-Fluorocyclohexadiene-cis,cis-1,2-diol-1-carboxylate + NAD+ ⇌ 4-Fluorocatechol + CO2 + NADH  (cytosol)
   Genes: WP_000145522.1